One subsystem of Reduced_model_CF_ZeLa_P8_Bio148 (LewisLabUCSD/iCHO3K), a genome-scale metabolic model of an organism or community that the file does not name: 35 reactions and 29 genes.

- atp c10h12n5o13p3 [cytosol] + amp c10h12n5o7p [peroxisome] ⇌ amp c10h12n5o7p [cytosol] + atp c10h12n5o13p3 [peroxisome]. ATP/AMP transport, peroxisomal, encoded by Slc25a17.
- h2o + amp c10h12n5o7p → phosphate + adenosine in the mitochondrion. Adenosine 5-monophosphate phosphohydrolase (mitochondrial) (EC 3.1.3.5), encoded by Nt5c2 or Nt5c1a or Nt5c3a or Nt5c or Nt5e or Nt5c1b or Nt5m.
- H+ + h2o + adenosine → ammonium + inosine in the cytosol. Adenosine deaminase (EC 3.5.4.4), encoded by Ada.
- phosphate + inosine ⇌ alpha-d-ribose 1-phosphate + hypoxanthine in the cytosol. purine-nucleoside phosphorylase (Inosine) (EC 2.4.2.1, 2.4.2.15), encoded by Pnp.
- phosphate + deoxyinosine ⇌ 2-deoxy-d-ribose 1-phosphate + hypoxanthine in the cytosol. purine-nucleoside phosphorylase (Deoxyinosine) (EC 2.4.2.1, 2.4.2.4), encoded by Pnp.
- phosphate + deoxyadenosine ⇌ adenine + 2-deoxy-d-ribose 1-phosphate in the cytosol. purine-nucleoside phosphorylase (Deoxyadenosine) (EC 2.4.2.1), encoded by Pnp.
- phosphate + deoxyguanosine ⇌ 2-deoxy-d-ribose 1-phosphate + guanine in the cytosol. purine-nucleoside phosphorylase (Deoxyguanosine) (EC 2.4.2.1, 2.4.2.4), encoded by Pnp.
- phosphate + guanosine ⇌ alpha-d-ribose 1-phosphate + guanine in the cytosol. purine-nucleoside phosphorylase (Guanosine) (EC 2.4.2.1, 2.4.2.15), encoded by Pnp.
- h2o + o2 + hypoxanthine → hydrogen peroxide + xanthine in the cytosol. xanthine oxidase (hypoxanthine) (EC 1.17.3.2), encoded by Xdh.
- h2o + NAD+ + xanthine → H+ + NADH + urate c5h4n4o3 in the cytosol. xanthine dehydrogenase (EC 1.17.1.4), encoded by Xdh.
- hydrogen peroxide + urate c5h4n4o3 ⇌ urea ch4n2o + alloxan in the cytosol. RE2888, encoded by Tpo or Prdx6.
- h2o + o2 + xanthine → hydrogen peroxide + urate c5h4n4o3 in the cytosol. xanthine  oxidase (EC 1.17.3.2), encoded by Xdh.
- H+ + h2o + adenosine → ammonium + inosine in the extracellular space. Adenosine deaminase, extracellular (EC 3.5.4.4), encoded by Ada.
- h2o + l-glutamine + 5-phospho-alpha-d-ribose 1-diphosphate → diphosphate + l-glutamate(1-) + 5-phospho-beta-d-ribosylamine in the cytosol. glutamine phosphoribosyldiphosphate amidotransferase (EC 2.4.2.14), encoded by Ppat.
- atp c10h12n5o13p3 + glycine + 5-phospho-beta-d-ribosylamine → H+ + phosphate + adp c10h12n5o10p2 + n1-(5-phospho-d-ribosyl)glycinamide in the cytosol. phosphoribosylglycinamide synthase (EC 6.3.4.13), encoded by Gart.
- 10-formyltetrahydrofolate + n1-(5-phospho-d-ribosyl)glycinamide → H+ + 5,6,7,8-tetrahydrofolate + n2-formyl-n1-(5-phospho-d-ribosyl)glycinamide in the cytosol. phosphoribosylglycinamide formyltransferase (EC 2.1.2.2), encoded by Gart.
- atp c10h12n5o13p3 + h2o + l-glutamine + n2-formyl-n1-(5-phospho-d-ribosyl)glycinamide → H+ + l-glutamate(1-) + phosphate + adp c10h12n5o10p2 + 2-(formamido)-n1-(5-phospho-d-ribosyl)acetamidine in the cytosol. phosphoribosylformylglycinamidine synthase (EC 6.3.5.3), encoded by Pfas.
- atp c10h12n5o13p3 + 2-(formamido)-n1-(5-phospho-d-ribosyl)acetamidine → 2 H+ + phosphate + adp c10h12n5o10p2 + 5-amino-1-(5-phospho-d-ribosyl)imidazole in the cytosol. 2-(Formamido)-N1-(5-phosphoribosyl)acetamidine cyclo-ligase (ADP-forming) Purine metabolism EC:6.3.3.1, encoded by Gart.
- co2 + 5-amino-1-(5-phospho-d-ribosyl)imidazole ⇌ H+ + 5-amino-1-(5-phospho-d-ribosyl)imidazole-4-carboxylate in the cytosol. phosphoribosylaminoimidazole carboxylase (EC 4.1.1.21), encoded by Paics.
- l-aspartate(1-) + atp c10h12n5o13p3 + 5-amino-1-(5-phospho-d-ribosyl)imidazole-4-carboxylate ⇌ H+ + phosphate + adp c10h12n5o10p2 + (s)-2-[5-amino-1-(5-phospho-d-ribosyl)imidazole-4-carboxamido]succinate in the cytosol. phosphoribosylaminoimidazolesuccinocarboxamide synthase, encoded by Paics.
- (s)-2-[5-amino-1-(5-phospho-d-ribosyl)imidazole-4-carboxamido]succinate → fumarate + 5-amino-1-(5-phospho-d-ribosyl)imidazole-4-carboxamide in the cytosol. adenylosuccinate lyase, encoded by Adsl.
- 5-amino-1-(5-phospho-d-ribosyl)imidazole-4-carboxamide + 10-formyltetrahydrofolate ⇌ 5,6,7,8-tetrahydrofolate + 5-formamido-1-(5-phospho-d-ribosyl)imidazole-4-carboxamide in the cytosol. phosphoribosylaminoimidazolecarboxamide formyltransferase (EC 2.1.2.3), encoded by Atic.
- 5-formamido-1-(5-phospho-d-ribosyl)imidazole-4-carboxamide → h2o + imp c10h11n4o8p in the cytosol. IMP cyclohydrolase (EC 2.1.2.3, 3.5.4.10), encoded by Atic.
- h2o + imp c10h11n4o8p → phosphate + inosine in the cytosol. 5'-nucleotidase (IMP) (EC 3.1.3.5, 3.1.3.99), encoded by Nt5c2 or Nt5c1b or Nt5c1a or Nt5c3a or Nt5e.
- h2o + damp(2-) → phosphate + 2-deoxyadenosine in the lysosome. 5'-nucleotidase (dAMP), lysosome (EC 3.1.3.5, 3.1.3.89), encoded by Acp2 or Acp3 or Acp6 or Acp5.
- h2o + amp c10h12n5o7p → phosphate + adenosine in the lysosome. 5'-nucleotidase (AMP), lysosome (EC 3.1.3.5), encoded by Acp2 or Acp3 or Acp6 or Acp5.
- h2o + DGMP → phosphate + deoxyguanosine in the lysosome. 5'-nucleotidase (dGMP), lysosomal (EC 3.1.3.5, 3.1.3.89), encoded by Acp2 or Acp3 or Acp6 or Acp5.
- h2o + gmp c10h12n5o8p → phosphate + guanosine in the lysosome. 5'-nucleotidase (GMP), lysosome (EC 3.1.3.5), encoded by Acp2 or Acp3 or Acp6 or Acp5.
- h2o + diphosphate → H+ + 2 phosphate in the peroxisome. Pyrophosphate phosphohydrolase EC:3.6.1.1, encoded by Ppa1 or Lhpp or LOC100756805.
- diphosphate + amp c10h12n5o7p ⇌ adenine + 5-phospho-alpha-d-ribose 1-diphosphate in the extracellular space. AMP:pyrophosphate phosphoribosyltransferase Purine metabolism EC:2.4.2.7 (EC 2.4.2.8), encoded by Hprt1 and Aprt.
- h2o + gtp c10h12n5o14p3 → H+ + diphosphate + gmp c10h12n5o8p in the cytosol. Guanosine 5-triphosphate pyrophosphohydrolase Purine metabolism EC:3.6.1.19, encoded by Itpa.
- h2o + o2 + hypoxanthine → hydrogen peroxide + xanthine in the peroxisome. xanthine oxidase (EC 1.17.3.2), encoded by Xdh.
- h2o + NAD+ + xanthine → H+ + NADH + urate c5h4n4o3 in the peroxisome. xanthine dehydrogenase, peroxisomal (EC 1.17.1.4), encoded by Xdh.
- h2o + o2 + xanthine → hydrogen peroxide + urate c5h4n4o3 in the peroxisome. xanthine oxidase,peroxisomal (EC 1.17.3.2), encoded by Xdh.
- atp c10h12n5o13p3 [cytosol] + ADP [lysosome] → adp c10h12n5o10p2 [cytosol] + ATP [lysosome]. Postulated Transport Reaction, no gene assigned.

Subsystem: PURINE METABOLISM